A KEGG organism pathway
Organism: Methylococcus geothermalis (Prokaryotes > Bacteria > other Gammaproteobacteria > Methylococcus)
The steps and any description are KEGG's general ones. This genome's genes are matched to them by orthology.
Only part of this genome's gene assignments is listed here. (part 2 of 7)

[Reaction sequence 8]
(7) Succinyl-CoA <=> Succinate. ATP + Succinate + CoA <=> ADP + Orthophosphate + Succinyl-CoA (R00405, EC 6.2.1.5). Catalysed by succinyl-CoA synthetase alpha subunit: sucD (GNH96_08530), sucD (GNH96_10420); succinyl-CoA synthetase beta subunit: sucC (GNH96_08525).
(8) Succinate <=> Fumarate. Quinone + Succinate <=> Hydroquinone + Fumarate (R02164, EC 1.3.5.1). Catalysed by succinate dehydrogenase flavoprotein subunit: GNH96_07585; succinate dehydrogenase iron-sulfur subunit: sdhB (GNH96_07630); succinate dehydrogenase cytochrome b subunit: sdhC (GNH96_07595); succinate dehydrogenase membrane anchor subunit: sdhD (GNH96_07590).
(9) Fumarate <=> (S)-Malate. (S)-Malate <=> Fumarate + H2O (R01082, EC 4.2.1.2). Catalysed by fumarate hydratase, class II: GNH96_07625.
(10) (S)-Malate <=> Oxaloacetate. (S)-Malate + NAD+ <=> Oxaloacetate + NADH + H+ (R00342, EC 1.1.1.37). Catalysed by malate dehydrogenase: GNH96_15125.

[Reaction sequence 9]
(1) L-Aspartate <=> 4-Phospho-L-aspartate. ATP + L-Aspartate <=> ADP + 4-Phospho-L-aspartate (R00480, EC 2.7.2.4). Catalysed by aspartate kinase: GNH96_01480.
(2) 4-Phospho-L-aspartate <=> L-Aspartate 4-semialdehyde. L-Aspartate 4-semialdehyde + Orthophosphate + NADP+ <=> 4-Phospho-L-aspartate + NADPH + H+ (R02291, EC 1.2.1.11). Catalysed by aspartate-semialdehyde dehydrogenase: GNH96_06835.
(3) L-Aspartate 4-semialdehyde <=> (2S,4S)-4-Hydroxy-2,3,4,5-tetrahydrodipicolinate. L-Aspartate 4-semialdehyde + Pyruvate <=> (2S,4S)-4-Hydroxy-2,3,4,5-tetrahydrodipicolinate + H2O (R10147, EC 4.3.3.7). Catalysed by 4-hydroxy-tetrahydrodipicolinate synthase: GNH96_06000.
(4) (2S,4S)-4-Hydroxy-2,3,4,5-tetrahydrodipicolinate <=> 2,3,4,5-Tetrahydrodipicolinate. 2,3,4,5-Tetrahydrodipicolinate + NAD+ + H2O <=> (2S,4S)-4-Hydroxy-2,3,4,5-tetrahydrodipicolinate + NADH + H+ (R04198, EC 1.17.1.8). Catalysed by 4-hydroxy-tetrahydrodipicolinate reductase: dapB (GNH96_06700). Alternatively: 2,3,4,5-Tetrahydrodipicolinate + NADP+ + H2O <=> (2S,4S)-4-Hydroxy-2,3,4,5-tetrahydrodipicolinate + NADPH + H+ (R04199, EC 1.17.1.8). Catalysed by 4-hydroxy-tetrahydrodipicolinate reductase: dapB.
(5) 2,3,4,5-Tetrahydrodipicolinate <=> N-Succinyl-2-L-amino-6-oxoheptanedioate. Succinyl-CoA + 2,3,4,5-Tetrahydrodipicolinate + H2O <=> CoA + N-Succinyl-2-L-amino-6-oxoheptanedioate (R04365, EC 2.3.1.117). Catalysed by 2,3,4,5-tetrahydropyridine-2,6-dicarboxylate N-succinyltransferase: dapD (GNH96_09205).
(6) N-Succinyl-2-L-amino-6-oxoheptanedioate <=> N-Succinyl-LL-2,6-diaminoheptanedioate. N-Succinyl-LL-2,6-diaminoheptanedioate + 2-Oxoglutarate <=> N-Succinyl-2-L-amino-6-oxoheptanedioate + L-Glutamate (R04475, EC 2.6.1.17). Catalysed by acetylornithine/N-succinyldiaminopimelate aminotransferase: GNH96_08060; N-succinyldiaminopimelate aminotransferase: dapC (GNH96_09200).
(7) N-Succinyl-LL-2,6-diaminoheptanedioate <=> LL-2,6-Diaminoheptanedioate. N-Succinyl-LL-2,6-diaminoheptanedioate + H2O <=> Succinate + LL-2,6-Diaminoheptanedioate (R02734, EC 3.5.1.18). Catalysed by succinyl-diaminopimelate desuccinylase: dapE (GNH96_07570).
(8) LL-2,6-Diaminoheptanedioate <=> meso-2,6-Diaminoheptanedioate (R02735, EC 5.1.1.7). Catalysed by diaminopimelate epimerase: dapF (GNH96_05210).
(9) meso-2,6-Diaminoheptanedioate <=> L-Lysine. meso-2,6-Diaminoheptanedioate <=> L-Lysine + CO2 (R00451, EC 4.1.1.20). Catalysed by diaminopimelate decarboxylase: lysA (GNH96_05205).

[Reaction sequence 10]
(1) Malonyl-[acyl-carrier protein] <=> Malonyl-[acp] methyl ester. S-Adenosyl-L-methionine + Malonyl-[acyl-carrier protein] <=> S-Adenosyl-L-homocysteine + Malonyl-[acp] methyl ester (R09543, EC 2.1.1.197). Catalysed by malonyl-CoA O-methyltransferase: bioC (GNH96_12355).
(2) Malonyl-[acp] methyl ester <=> 3-Ketoglutaryl-[acp] methyl ester. Malonyl-[acp] methyl ester + Malonyl-[acyl-carrier protein] <=> 3-Ketoglutaryl-[acp] methyl ester + CO2 + Acyl-carrier protein (R10115, EC 2.3.1.179, 2.3.1.41). Catalysed by 3-oxoacyl-[acyl-carrier-protein] synthase I: fabB, GNH96_13230; 3-oxoacyl-[acyl-carrier-protein] synthase II: fabF.
(3) 3-Ketoglutaryl-[acp] methyl ester <=> 3-Hydroxyglutaryl-[acp] methyl ester. 3-Ketoglutaryl-[acp] methyl ester + NADPH + H+ <=> 3-Hydroxyglutaryl-[acp] methyl ester + NADP+ (R10116, EC 1.1.1.100). Catalysed by 3-oxoacyl-[acyl-carrier protein] reductase: fabG.
(4) 3-Hydroxyglutaryl-[acp] methyl ester <=> Enoylglutaryl-[acp] methyl ester. 3-Hydroxyglutaryl-[acp] methyl ester <=> Enoylglutaryl-[acp] methyl ester + H2O (R10117, EC 4.2.1.59). Catalysed by 3-hydroxyacyl-[acyl-carrier-protein] dehydratase: fabZ.
(5) Enoylglutaryl-[acp] methyl ester <=> Glutaryl-[acp] methyl ester. Enoylglutaryl-[acp] methyl ester + NADPH + H+ <=> Glutaryl-[acp] methyl ester + NADP+ (R10118, EC 1.3.1.10). Catalysed by enoyl-[acyl-carrier protein] reductase I: GNH96_09935.
(6) Glutaryl-[acp] methyl ester <=> 3-Ketopimeloyl-[acp] methyl ester. Glutaryl-[acp] methyl ester + Malonyl-[acyl-carrier protein] <=> 3-Ketopimeloyl-[acp] methyl ester + CO2 + Acyl-carrier protein (R10119, EC 2.3.1.179, 2.3.1.41). Catalysed by 3-oxoacyl-[acyl-carrier-protein] synthase I: fabB, GNH96_13230; 3-oxoacyl-[acyl-carrier-protein] synthase II: fabF.
(7) 3-Ketopimeloyl-[acp] methyl ester <=> 3-Hydroxypimeloyl-[acp] methyl ester. 3-Ketopimeloyl-[acp] methyl ester + NADPH + H+ <=> 3-Hydroxypimeloyl-[acp] methyl ester + NADP+ (R10120, EC 1.1.1.100). Catalysed by 3-oxoacyl-[acyl-carrier protein] reductase: fabG.
(8) 3-Hydroxypimeloyl-[acp] methyl ester <=> Enoylpimeloyl-[acp] methyl ester. 3-Hydroxypimeloyl-[acp] methyl ester <=> Enoylpimeloyl-[acp] methyl ester + H2O (R10121, EC 4.2.1.59). Catalysed by 3-hydroxyacyl-[acyl-carrier-protein] dehydratase: fabZ.
(9) Enoylpimeloyl-[acp] methyl ester <=> Pimeloyl-[acyl-carrier protein] methyl ester. Enoylpimeloyl-[acp] methyl ester + NADPH + H+ <=> Pimeloyl-[acyl-carrier protein] methyl ester + NADP+ (R10122, EC 1.3.1.10). Catalysed by enoyl-[acyl-carrier protein] reductase I: GNH96_09935.
(10) Pimeloyl-[acyl-carrier protein] methyl ester <=> Pimeloyl-[acyl-carrier protein]. Pimeloyl-[acyl-carrier protein] methyl ester + H2O <=> Pimeloyl-[acyl-carrier protein] + Methanol (R09725, EC 3.1.1.85). Catalysed by pimeloyl-[acyl-carrier protein] methyl ester esterase: bioH (GNH96_12360).

[Reaction sequence 11 (genes listed for only part of it)]
(1) 5-Phospho-alpha-D-ribose 1-diphosphate <=> 1-(5-Phospho-D-ribosyl)-ATP. 1-(5-Phospho-D-ribosyl)-ATP + Diphosphate <=> ATP + 5-Phospho-alpha-D-ribose 1-diphosphate (R01071, EC 2.4.2.17). Catalysed by ATP phosphoribosyltransferase: GNH96_07325.
(2) 1-(5-Phospho-D-ribosyl)-ATP <=> Phosphoribosyl-AMP. Reaction R04035.
(3) Phosphoribosyl-AMP <=> 5-(5-Phospho-D-ribosylaminoformimino)-1-(5-phosphoribosyl)-imidazole-4-carboxamide. Phosphoribosyl-AMP + H2O <=> 5-(5-Phospho-D-ribosylaminoformimino)-1-(5-phosphoribosyl)-imidazole-4-carboxamide (R04037, EC 3.5.4.19). Catalysed by phosphoribosyl-AMP cyclohydrolase: hisI (GNH96_00605).
(4) 5-(5-Phospho-D-ribosylaminoformimino)-1-(5-phosphoribosyl)-imidazole-4-carboxamide <=> N-(5'-Phospho-D-1'-ribulosylformimino)-5-amino-1-(5''-phospho-D-ribosyl)-4-imidazolecarboxamide (R04640, EC 5.3.1.16). Catalysed by phosphoribosylformimino-5-aminoimidazole carboxamide ribotide isomerase: hisA (GNH96_00615).
(5) N-(5'-Phospho-D-1'-ribulosylformimino)-5-amino-1-(5''-phospho-D-ribosyl)-4-imidazolecarboxamide <=> D-erythro-1-(Imidazol-4-yl)glycerol 3-phosphate. N-(5'-Phospho-D-1'-ribulosylformimino)-5-amino-1-(5''-phospho-D-ribosyl)-4-imidazolecarboxamide + L-Glutamine <=> D-erythro-1-(Imidazol-4-yl)glycerol 3-phosphate + 1-(5'-Phosphoribosyl)-5-amino-4-imidazolecarboxamide + L-Glutamate (R04558, EC 4.3.2.10). Catalysed by imidazole glycerol-phosphate synthase subunit HisF: hisF (GNH96_00610); imidazole glycerol-phosphate synthase subunit HisH: hisH (GNH96_00620).
(6) D-erythro-1-(Imidazol-4-yl)glycerol 3-phosphate <=> 3-(Imidazol-4-yl)-2-oxopropyl phosphate. D-erythro-1-(Imidazol-4-yl)glycerol 3-phosphate <=> 3-(Imidazol-4-yl)-2-oxopropyl phosphate + H2O (R03457, EC 4.2.1.19). Catalysed by imidazoleglycerol-phosphate dehydratase: hisB (GNH96_00625).
(7) 3-(Imidazol-4-yl)-2-oxopropyl phosphate <=> L-Histidinol phosphate. L-Histidinol phosphate + 2-Oxoglutarate <=> 3-(Imidazol-4-yl)-2-oxopropyl phosphate + L-Glutamate (R03243, EC 2.6.1.9). Catalysed by histidinol-phosphate aminotransferase: GNH96_10595, GNH96_12435.
(8) L-Histidinol phosphate <=> L-Histidinol. Reaction R03013.
(9) L-Histidinol <=> L-Histidinal. L-Histidinol + NAD+ <=> L-Histidinal + NADH + H+ (R03012, EC 1.1.1.23). Catalysed by histidinol dehydrogenase: hisD (GNH96_07330).
(10) L-Histidinal <=> L-Histidine. L-Histidinal + H2O + NAD+ <=> L-Histidine + NADH + H+ (R01163, EC 1.1.1.23). Catalysed by histidinol dehydrogenase: hisD.

[Reaction sequence 12]
(1) ADP <=> dADP. dADP + Thioredoxin disulfide + H2O <=> Thioredoxin + ADP (R02017, EC 1.17.4.1). Catalysed by ribonucleoside-diphosphate reductase alpha chain: GNH96_08840, GNH96_15730; ribonucleoside-diphosphate reductase beta chain: GNH96_08825.
(2) dADP <=> dATP. ATP + dADP <=> ADP + dATP (R01137, EC 2.7.4.6). Catalysed by nucleoside-diphosphate kinase: GNH96_03420.
(3) New starting compound: GDP <=> dGDP. dGDP + Thioredoxin disulfide + H2O <=> GDP + Thioredoxin (R02019, EC 1.17.4.1). Catalysed by ribonucleoside-diphosphate reductase alpha chain: GNH96_08840, GNH96_15730; ribonucleoside-diphosphate reductase beta chain: GNH96_08825.
(4) dGDP <=> dGTP. ATP + dGDP <=> ADP + dGTP (R01857, EC 2.7.4.6). Catalysed by nucleoside-diphosphate kinase: GNH96_03420.
(5) New starting compound: CDP <=> dCDP. dCDP + Thioredoxin disulfide + H2O <=> Thioredoxin + CDP (R02024, EC 1.17.4.1). Catalysed by ribonucleoside-diphosphate reductase alpha chain: GNH96_08840, GNH96_15730; ribonucleoside-diphosphate reductase beta chain: GNH96_08825.
(6) dCDP <=> dCTP. ATP + dCDP <=> ADP + dCTP (R02326, EC 2.7.4.6). Catalysed by nucleoside-diphosphate kinase: GNH96_03420.
(7) New starting compound: UDP <=> dUDP. dUDP + Thioredoxin disulfide + H2O <=> Thioredoxin + UDP (R02018, EC 1.17.4.1). Catalysed by ribonucleoside-diphosphate reductase alpha chain: GNH96_08840, GNH96_15730; ribonucleoside-diphosphate reductase beta chain: GNH96_08825.
(8) dUDP <=> dUTP. ATP + dUDP <=> ADP + dUTP (R02331, EC 2.7.4.6). Catalysed by nucleoside-diphosphate kinase: GNH96_03420.

[Reaction sequence 13]
(1) L-Glutamyl-tRNA(Glu) <=> (S)-4-Amino-5-oxopentanoate. Reaction R04109 (GNH96_12740), as in step 2 of reaction sequence 6.
(2) (S)-4-Amino-5-oxopentanoate <=> 5-Aminolevulinate. Reaction R02272 (hemL), as in step 3 of reaction sequence 6.
(3) 5-Aminolevulinate <=> Porphobilinogen. Reaction R00036 (hemB), as in step 4 of reaction sequence 6.
(4) Porphobilinogen <=> Hydroxymethylbilane. Reaction R00084 (hemC), as in step 5 of reaction sequence 6.
(5) Hydroxymethylbilane <=> Uroporphyrinogen III. Reaction R03165 (hemDX), as in step 6 of reaction sequence 6.
(6) Uroporphyrinogen III <=> Precorrin 2. 2 S-Adenosyl-L-methionine + Uroporphyrinogen III <=> 2 S-Adenosyl-L-homocysteine + Precorrin 2 (R03194, EC 2.1.1.107). Catalysed by uroporphyrin-III C-methyltransferase / precorrin-2 dehydrogenase / sirohydrochlorin ferrochelatase: cobA (GNH96_08010); uroporphyrinogen III methyltransferase / synthase: hemDX.
(7) Precorrin 2 <=> Sirohydrochlorin. Precorrin 2 + NAD+ <=> Sirohydrochlorin + NADH + H+ (R03947, EC 1.3.1.76). Catalysed by uroporphyrin-III C-methyltransferase / precorrin-2 dehydrogenase / sirohydrochlorin ferrochelatase: cobA.
(8) Sirohydrochlorin <=> Siroheme. Siroheme + 2 H+ <=> Fe2+ + Sirohydrochlorin (R02864, EC 4.99.1.4). Catalysed by uroporphyrin-III C-methyltransferase / precorrin-2 dehydrogenase / sirohydrochlorin ferrochelatase: cobA.

[Reaction sequence 14]
(1) GTP <=> Formamidopyrimidine nucleoside triphosphate. Reaction R00428 (folE), as in step 1 of reaction sequence 2.
(2) Formamidopyrimidine nucleoside triphosphate <=> 2,5-Diaminopyrimidine nucleoside triphosphate. Reaction R05046 (folE), as in step 2 of reaction sequence 2.
(3) 2,5-Diaminopyrimidine nucleoside triphosphate <=> 2,5-Diamino-6-(5'-triphosphoryl-3',4'-trihydroxy-2'-oxopentyl)-amino-4-oxopyrimidine. Reaction R05048 (folE), as in step 3 of reaction sequence 2.
(4) 2,5-Diamino-6-(5'-triphosphoryl-3',4'-trihydroxy-2'-oxopentyl)-amino-4-oxopyrimidine <=> 7,8-Dihydroneopterin 3'-triphosphate. Reaction R04639 (folE), as in step 4 of reaction sequence 2.
(5) 7,8-Dihydroneopterin 3'-triphosphate <=> 6-Carboxy-5,6,7,8-tetrahydropterin. 7,8-Dihydroneopterin 3'-triphosphate + H2O <=> 6-Carboxy-5,6,7,8-tetrahydropterin + Acetaldehyde + Triphosphate (R09959, EC 4.1.2.50). Catalysed by 6-pyruvoyltetrahydropterin/6-carboxytetrahydropterin synthase: GNH96_15645.
(6) 6-Carboxy-5,6,7,8-tetrahydropterin <=> 7-Carboxy-7-carbaguanine. 6-Carboxy-5,6,7,8-tetrahydropterin <=> 7-Carboxy-7-carbaguanine + Ammonia (R10002, EC 4.3.99.3). Catalysed by 7-carboxy-7-deazaguanine synthase: queE (GNH96_06295).
(7) 7-Carboxy-7-carbaguanine <=> 7-Cyano-7-carbaguanine. 2 ATP + Ammonia + 7-Carboxy-7-carbaguanine <=> 2 AMP + 2 Diphosphate + 7-Cyano-7-carbaguanine (R09978, EC 6.3.4.20). Catalysed by 7-cyano-7-deazaguanine synthase: queC (GNH96_06300).
(8) 7-Cyano-7-carbaguanine <=> 7-Aminomethyl-7-carbaguanine. 7-Aminomethyl-7-carbaguanine + 2 NADP+ <=> 7-Cyano-7-carbaguanine + 2 NADPH + 2 H+ (R07605, EC 1.7.1.13). Catalysed by 7-cyano-7-deazaguanine reductase: queF (GNH96_05710).

[Reaction sequence 15]
(1) Phosphoenolpyruvate + D-Erythrose 4-phosphate <=> 2-Dehydro-3-deoxy-D-arabino-heptonate 7-phosphate. Phosphoenolpyruvate + D-Erythrose 4-phosphate + H2O <=> 2-Dehydro-3-deoxy-D-arabino-heptonate 7-phosphate + Orthophosphate (R01826, EC 2.5.1.54). Catalysed by 3-deoxy-7-phosphoheptulonate synthase: aroG (GNH96_12595).
(2) 2-Dehydro-3-deoxy-D-arabino-heptonate 7-phosphate <=> 3-Dehydroquinate. 2-Dehydro-3-deoxy-D-arabino-heptonate 7-phosphate <=> 3-Dehydroquinate + Orthophosphate (R03083, EC 4.2.3.4). Catalysed by 3-dehydroquinate synthase: aroB (GNH96_01720).
(3) 3-Dehydroquinate <=> 3-Dehydroshikimate. 3-Dehydroquinate <=> 3-Dehydroshikimate + H2O (R03084, EC 4.2.1.10). Catalysed by 3-dehydroquinate dehydratase II: aroQ (GNH96_12780).
(4) 3-Dehydroshikimate <=> Shikimate. Shikimate + NADP+ <=> 3-Dehydroshikimate + NADPH + H+ (R02413, EC 1.1.1.25). Catalysed by shikimate dehydrogenase: aroE (GNH96_00575).
(5) Shikimate <=> Shikimate 3-phosphate. ATP + Shikimate <=> ADP + Shikimate 3-phosphate (R02412, EC 2.7.1.71). Catalysed by shikimate kinase: aroK (GNH96_01725).
(6) Shikimate 3-phosphate <=> 5-O-(1-Carboxyvinyl)-3-phosphoshikimate. Phosphoenolpyruvate + Shikimate 3-phosphate <=> Orthophosphate + 5-O-(1-Carboxyvinyl)-3-phosphoshikimate (R03460, EC 2.5.1.19). Catalysed by 3-phosphoshikimate 1-carboxyvinyltransferase: aroA (GNH96_10585).
(7) 5-O-(1-Carboxyvinyl)-3-phosphoshikimate <=> Chorismate. 5-O-(1-Carboxyvinyl)-3-phosphoshikimate <=> Chorismate + Orthophosphate (R01714, EC 4.2.3.5). Catalysed by chorismate synthase: aroC (GNH96_14825).

[Reaction sequence 16]
(1) D-Fructose 6-phosphate <=> D-Glucosamine 6-phosphate. L-Glutamine + D-Fructose 6-phosphate <=> L-Glutamate + D-Glucosamine 6-phosphate (R00768, EC 2.6.1.16). Catalysed by glutamine---fructose-6-phosphate transaminase (isomerizing): glmS (GNH96_02440).
(2) D-Glucosamine 6-phosphate <=> alpha-D-Glucosamine 1-phosphate. alpha-D-Glucosamine 1-phosphate <=> D-Glucosamine 6-phosphate (R02060, EC 5.4.2.10). Catalysed by phosphoglucosamine mutase: glmM (GNH96_06735).
(3) alpha-D-Glucosamine 1-phosphate <=> N-Acetyl-alpha-D-glucosamine 1-phosphate. Acetyl-CoA + alpha-D-Glucosamine 1-phosphate <=> CoA + N-Acetyl-alpha-D-glucosamine 1-phosphate (R05332, EC 2.3.1.157). Catalysed by bifunctional UDP-N-acetylglucosamine pyrophosphorylase / glucosamine-1-phosphate N-acetyltransferase: glmU (GNH96_02435).
(4) N-Acetyl-alpha-D-glucosamine 1-phosphate <=> UDP-N-acetyl-alpha-D-glucosamine. UTP + N-Acetyl-alpha-D-glucosamine 1-phosphate <=> Diphosphate + UDP-N-acetyl-alpha-D-glucosamine (R00416, EC 2.7.7.23). Catalysed by bifunctional UDP-N-acetylglucosamine pyrophosphorylase / glucosamine-1-phosphate N-acetyltransferase: glmU.
(5) UDP-N-acetyl-alpha-D-glucosamine <=> UDP-N-acetyl-3-(1-carboxyvinyl)-D-glucosamine. Phosphoenolpyruvate + UDP-N-acetyl-alpha-D-glucosamine <=> UDP-N-acetyl-3-(1-carboxyvinyl)-D-glucosamine + Orthophosphate (R00660, EC 2.5.1.7). Catalysed by UDP-N-acetylglucosamine 1-carboxyvinyltransferase: murA (GNH96_07320).
(6) UDP-N-acetyl-3-(1-carboxyvinyl)-D-glucosamine <=> UDP-N-acetylmuramate. UDP-N-acetylmuramate + NAD+ <=> UDP-N-acetyl-3-(1-carboxyvinyl)-D-glucosamine + NADH + H+ (R03191, EC 1.3.1.98). Catalysed by UDP-N-acetylmuramate dehydrogenase: murB (GNH96_05780). Alternatively: UDP-N-acetylmuramate + NADP+ <=> UDP-N-acetyl-3-(1-carboxyvinyl)-D-glucosamine + NADPH + H+ (R03192, EC 1.3.1.98). Catalysed by UDP-N-acetylmuramate dehydrogenase: murB.

[Reaction sequence 17]
(1) Chorismate <=> Anthranilate. Chorismate + Ammonia <=> Anthranilate + Pyruvate + H2O (R00985, EC 4.1.3.27). Catalysed by anthranilate synthase component I: GNH96_05080; anthranilate synthase component II: GNH96_05075. Alternatively: Chorismate + L-Glutamine <=> Anthranilate + Pyruvate + L-Glutamate (R00986, EC 4.1.3.27). Catalysed by anthranilate synthase component I: GNH96_05080; anthranilate synthase component II: GNH96_05075.
(2) Anthranilate <=> N-(5-Phospho-D-ribosyl)anthranilate. N-(5-Phospho-D-ribosyl)anthranilate + Diphosphate <=> Anthranilate + 5-Phospho-alpha-D-ribose 1-diphosphate (R01073, EC 2.4.2.18). Catalysed by anthranilate phosphoribosyltransferase: trpD (GNH96_05070).
(3) N-(5-Phospho-D-ribosyl)anthranilate <=> 1-(2-Carboxyphenylamino)-1-deoxy-D-ribulose 5-phosphate (R03509, EC 5.3.1.24). Catalysed by phosphoribosylanthranilate isomerase: GNH96_05445.
(4) 1-(2-Carboxyphenylamino)-1-deoxy-D-ribulose 5-phosphate <=> Indoleglycerol phosphate. 1-(2-Carboxyphenylamino)-1-deoxy-D-ribulose 5-phosphate <=> Indoleglycerol phosphate + CO2 + H2O (R03508, EC 4.1.1.48). Catalysed by indole-3-glycerol phosphate synthase: trpC (GNH96_05065).
(5) Indoleglycerol phosphate <=> L-Tryptophan. L-Serine + Indoleglycerol phosphate <=> L-Tryptophan + D-Glyceraldehyde 3-phosphate + H2O (R02722, EC 4.2.1.20). Catalysed by tryptophan synthase alpha chain: GNH96_05455; tryptophan synthase beta chain: trpB (GNH96_05450).

[Reaction sequence 18]
(1) L-Glutamate <=> N-Acetyl-L-glutamate. Acetyl-CoA + L-Glutamate <=> CoA + N-Acetyl-L-glutamate (R00259, EC 2.3.1.1). Catalysed by glutamate N-acetyltransferase / amino-acid N-acetyltransferase: argJ (GNH96_09465); amino-acid N-acetyltransferase: GNH96_08035.
(2) N-Acetyl-L-glutamate <=> N-Acetyl-L-glutamate 5-phosphate. ATP + N-Acetyl-L-glutamate <=> ADP + N-Acetyl-L-glutamate 5-phosphate (R02649, EC 2.7.2.8). Catalysed by acetylglutamate kinase: argB (GNH96_00510).
(3) N-Acetyl-L-glutamate 5-phosphate <=> N-Acetyl-L-glutamate 5-semialdehyde. N-Acetyl-L-glutamate 5-semialdehyde + Orthophosphate + NADP+ <=> N-Acetyl-L-glutamate 5-phosphate + NADPH + H+ (R03443, EC 1.2.1.38). Catalysed by N-acetyl-gamma-glutamyl-phosphate reductase: GNH96_14835.
(4) N-Acetyl-L-glutamate 5-semialdehyde <=> N-Acetylornithine. N-Acetylornithine + 2-Oxoglutarate <=> N-Acetyl-L-glutamate 5-semialdehyde + L-Glutamate (R02283, EC 2.6.1.11). Catalysed by acetylornithine/N-succinyldiaminopimelate aminotransferase: GNH96_08060.
(5) N-Acetylornithine <=> L-Ornithine. N-Acetylornithine + H2O <=> Acetate + L-Ornithine (R00669, EC 3.5.1.16). Catalysed by acetylornithine deacetylase: argE (GNH96_08040). Alternatively: N-Acetylornithine + L-Glutamate <=> L-Ornithine + N-Acetyl-L-glutamate (R02282, EC 2.3.1.35). Catalysed by glutamate N-acetyltransferase / amino-acid N-acetyltransferase: argJ.

[Reaction sequence 19]
(1) UDP <=> dUDP. Reaction R02018 (GNH96_08840, GNH96_15730, GNH96_08825), as in step 7 of reaction sequence 12.
(2) dUDP <=> dUTP. Reaction R02331 (GNH96_03420), as in step 8 of reaction sequence 12.
(3) dUTP <=> dUMP. dUTP + H2O <=> dUMP + Diphosphate (R02100, EC 3.6.1.23). Catalysed by dUTP diphosphatase: GNH96_00520.
(4) dUMP <=> dTMP. dUMP + 5,10-Methylenetetrahydrofolate <=> Dihydrofolate + dTMP (R02101, EC 2.1.1.45). Catalysed by thymidylate synthase: GNH96_04185.
(5) dTMP <=> dTDP. ATP + dTMP <=> ADP + dTDP (R02094, EC 2.7.4.9). Catalysed by dTMP kinase: GNH96_07170.
(6) dTDP <=> dTTP. ATP + dTDP <=> ADP + dTTP (R02093, EC 2.7.4.6). Catalysed by nucleoside-diphosphate kinase: GNH96_03420.

[Reaction sequence 20]
(1) IMP <=> Xanthosine 5'-phosphate. IMP + NAD+ + H2O <=> Xanthosine 5'-phosphate + NADH + H+ (R01130, EC 1.1.1.205). Catalysed by IMP dehydrogenase: guaB (GNH96_03060).
(2) Xanthosine 5'-phosphate <=> GMP. ATP + Xanthosine 5'-phosphate + Ammonia <=> AMP + Diphosphate + GMP (R01230, EC 6.3.5.2). Catalysed by GMP synthase (glutamine-hydrolysing): guaA (GNH96_03055). Alternatively: ATP + Xanthosine 5'-phosphate + L-Glutamine + H2O <=> AMP + Diphosphate + GMP + L-Glutamate (R01231, EC 6.3.5.2). Catalysed by GMP synthase (glutamine-hydrolysing): guaA.
(3) GMP <=> GDP. ATP + GMP <=> ADP + GDP (R00332, EC 2.7.4.8). Catalysed by guanylate kinase: GNH96_03275.
(4) GDP <=> GTP. ATP + GDP <=> ADP + GTP (R00330, EC 2.7.4.6). Catalysed by nucleoside-diphosphate kinase: GNH96_03420.

[Reaction sequence 21]
(1) UMP <=> UDP. ATP + UMP <=> ADP + UDP (R00158, EC 2.7.4.22). Catalysed by uridylate kinase: GNH96_11545.
(2) UDP <=> UTP. ATP + UDP <=> ADP + UTP (R00156, EC 2.7.4.6). Catalysed by nucleoside-diphosphate kinase: GNH96_03420.
(3) UTP <=> CTP. ATP + UTP + Ammonia <=> ADP + Orthophosphate + CTP (R00571, EC 6.3.4.2). Catalysed by CTP synthase: GNH96_15570. Alternatively: ATP + UTP + L-Glutamine + H2O <=> ADP + Orthophosphate + CTP + L-Glutamate (R00573, EC 6.3.4.2). Catalysed by CTP synthase: GNH96_15570.
(4) CTP <=> CDP. ATP + CDP <=> ADP + CTP (R00570, EC 2.7.4.6). Catalysed by nucleoside-diphosphate kinase: GNH96_03420.

[Reaction sequence 22]
(1) L-Aspartate <=> Iminoaspartate. L-Aspartate + Oxygen <=> Iminoaspartate + Hydrogen peroxide (R00481, EC 1.4.3.16). Catalysed by L-aspartate oxidase: nadB (GNH96_09290).
(2) Iminoaspartate <=> Quinolinate. Quinolinate + 2 H2O + Orthophosphate <=> Iminoaspartate + Glycerone phosphate (R04292, EC 2.5.1.72). Catalysed by quinolinate synthase: nadA (GNH96_13965).
(3) Quinolinate <=> Nicotinate D-ribonucleotide. Nicotinate D-ribonucleotide + Diphosphate + CO2 <=> Quinolinate + 5-Phospho-alpha-D-ribose 1-diphosphate (R03348, EC 2.4.2.19). Catalysed by nicotinate-nucleotide pyrophosphorylase (carboxylating): nadC (GNH96_02305).
(4) Nicotinate D-ribonucleotide <=> Deamino-NAD+. ATP + Nicotinate D-ribonucleotide <=> Diphosphate + Deamino-NAD+ (R03005, EC 2.7.7.18). Catalysed by nicotinate-nucleotide adenylyltransferase: nadD (GNH96_13120).
(5) Deamino-NAD+ <=> NAD+. ATP + Deamino-NAD+ + L-Glutamine + H2O <=> AMP + Diphosphate + NAD+ + L-Glutamate (R00257, EC 6.3.5.1). Catalysed by NAD+ synthase (glutamine-hydrolysing): GNH96_08535.

[Reaction sequence 23]
(1) L-Valine <=> 3-Methyl-2-oxobutanoic acid. Reaction R01214 (GNH96_14525), as in step 5 of reaction sequence 4.
(2) 3-Methyl-2-oxobutanoic acid <=> 2-Dehydropantoate. 5,10-Methylenetetrahydrofolate + 3-Methyl-2-oxobutanoic acid + H2O <=> Tetrahydrofolate + 2-Dehydropantoate (R01226, EC 2.1.2.11). Catalysed by 3-methyl-2-oxobutanoate hydroxymethyltransferase: panB (GNH96_14390).
(3) 2-Dehydropantoate <=> (R)-Pantoate. (R)-Pantoate + NADP+ <=> 2-Dehydropantoate + NADPH + H+ (R02472, EC 1.1.1.169). Catalysed by 2-dehydropantoate 2-reductase: GNH96_15620.
(4) New starting compound: L-Aspartate <=> beta-Alanine. L-Aspartate <=> beta-Alanine + CO2 (R00489, EC 4.1.1.11). Catalysed by aspartate 1-decarboxylase: GNH96_14400.
(5) (R)-Pantoate + beta-Alanine <=> Pantothenate. ATP + (R)-Pantoate + beta-Alanine <=> AMP + Diphosphate + Pantothenate (R02473, EC 6.3.2.1). Catalysed by pantoate--beta-alanine ligase: GNH96_14395.

[Reaction sequence 24]
(1) Pantothenate <=> D-4'-Phosphopantothenate. ATP + Pantothenate <=> ADP + D-4'-Phosphopantothenate (R03018, EC 2.7.1.33). Catalysed by type III pantothenate kinase: GNH96_09775.
(2) D-4'-Phosphopantothenate <=> (R)-4'-Phosphopantothenoyl-L-cysteine. CTP + D-4'-Phosphopantothenate + L-Cysteine <=> CMP + Diphosphate + (R)-4'-Phosphopantothenoyl-L-cysteine (R04231, EC 6.3.2.5). Catalysed by phosphopantothenoylcysteine decarboxylase / phosphopantothenate---cysteine ligase: coaBC (GNH96_00525).
(3) (R)-4'-Phosphopantothenoyl-L-cysteine <=> Pantetheine 4'-phosphate. (R)-4'-Phosphopantothenoyl-L-cysteine <=> Pantetheine 4'-phosphate + CO2 (R03269, EC 4.1.1.36). Catalysed by phosphopantothenoylcysteine decarboxylase / phosphopantothenate---cysteine ligase: coaBC.
(4) Pantetheine 4'-phosphate <=> Dephospho-CoA. ATP + Pantetheine 4'-phosphate <=> Diphosphate + Dephospho-CoA (R03035, EC 2.7.7.3). Catalysed by pantetheine-phosphate adenylyltransferase: coaD (GNH96_02670).
(5) Dephospho-CoA <=> CoA. ATP + Dephospho-CoA <=> ADP + CoA (R00130, EC 2.7.1.24). Catalysed by dephospho-CoA kinase: GNH96_07995.

[Reaction sequence 25]
(1) Pimeloyl-[acyl-carrier protein] <=> 8-Amino-7-oxononanoate. Pimeloyl-[acyl-carrier protein] + L-Alanine <=> 8-Amino-7-oxononanoate + Acyl-carrier protein + CO2 (R10124, EC 2.3.1.47). Catalysed by 8-amino-7-oxononanoate synthase: bioF (GNH96_12365).
(2) New starting compound: Pimeloyl-CoA <=> 8-Amino-7-oxononanoate. Pimeloyl-CoA + L-Alanine <=> 8-Amino-7-oxononanoate + CoA + CO2 (R03210, EC 2.3.1.47). Catalysed by 8-amino-7-oxononanoate synthase: bioF.
(3) 8-Amino-7-oxononanoate <=> 7,8-Diaminononanoate. S-Adenosyl-L-methionine + 8-Amino-7-oxononanoate <=> S-Adenosyl-4-methylthio-2-oxobutanoate + 7,8-Diaminononanoate (R03231, EC 2.6.1.62). Catalysed by adenosylmethionine---8-amino-7-oxononanoate aminotransferase: GNH96_02450.
(4) 7,8-Diaminononanoate <=> Dethiobiotin. ATP + 7,8-Diaminononanoate + CO2 <=> ADP + Orthophosphate + Dethiobiotin (R03182, EC 6.3.3.3). Catalysed by dethiobiotin synthetase: bioD (GNH96_12350).
(5) Dethiobiotin <=> Biotin. Dethiobiotin + Sulfur donor + 2 S-Adenosyl-L-methionine + 2 e- + 2 H+ <=> Biotin + 2 L-Methionine + 2 5'-Deoxyadenosine (R01078, EC 2.8.1.6). Catalysed by biotin synthase: bioB (GNH96_12370).

[Reaction sequence 26]
(1) GTP <=> (8S)-3',8-Cyclo-7,8-dihydroguanosine 5'-triphosphate. GTP + S-Adenosyl-L-methionine + Reduced acceptor <=> (8S)-3',8-Cyclo-7,8-dihydroguanosine 5'-triphosphate + 5'-Deoxyadenosine + L-Methionine + Acceptor (R09394, EC 4.1.99.22). Catalysed by GTP 3',8-cyclase: moaA (GNH96_08245).
(2) (8S)-3',8-Cyclo-7,8-dihydroguanosine 5'-triphosphate <=> Precursor Z. (8S)-3',8-Cyclo-7,8-dihydroguanosine 5'-triphosphate + H2O <=> Precursor Z + Diphosphate (R11372, EC 4.6.1.17). Catalysed by cyclic pyranopterin monophosphate synthase: moaC (GNH96_04175).
(3) Precursor Z <=> Molybdopterin. Precursor Z + 2 Thiocarboxy-[sulfur-carrier protein] <=> Molybdopterin + 2 Sulfur-carrier protein (R09395, EC 2.8.1.12). Catalysed by molybdopterin synthase catalytic subunit: GNH96_02095.
(4) Molybdopterin <=> Adenylated molybdopterin. ATP + Molybdopterin <=> Diphosphate + Adenylated molybdopterin (R09726, EC 2.7.7.75). Catalysed by molybdopterin adenylyltransferase: moaB (GNH96_06555).
(5) Adenylated molybdopterin <=> Molybdoenzyme molybdenum cofactor. Adenylated molybdopterin + Molybdate <=> Molybdoenzyme molybdenum cofactor + AMP + H2O (R09735, EC 2.10.1.1). Catalysed by molybdopterin molybdotransferase: GNH96_07500.

[Reaction sequence 27]
(1) IMP <=> N6-(1,2-Dicarboxyethyl)-AMP. GTP + IMP + L-Aspartate <=> GDP + Orthophosphate + N6-(1,2-Dicarboxyethyl)-AMP (R01135, EC 6.3.4.4). Catalysed by adenylosuccinate synthase: GNH96_07255.
(2) N6-(1,2-Dicarboxyethyl)-AMP <=> AMP. N6-(1,2-Dicarboxyethyl)-AMP <=> Fumarate + AMP (R01083, EC 4.3.2.2). Catalysed by adenylosuccinate lyase: purB.
(3) AMP <=> ADP. ATP + AMP <=> 2 ADP (R00127, EC 2.7.4.3). Catalysed by adenylate kinase: GNH96_06815.
(4) ADP <=> ATP. ATP + NDP <=> ADP + Nucleoside triphosphate (R00331, EC 2.7.4.6). Catalysed by nucleoside-diphosphate kinase: GNH96_03420.

The pathway described above: Metabolic pathways - Methylococcus geothermalis
KEGG pathway metu01100
